One subsystem of Model Exported from COBRA Toolbox (emilpaulitz/PCM), a genome-scale metabolic model of Arabidopsis thaliana: 6 reactions and 5 genes.

- 2-Succinylbenzoyl-CoA -> H2O, water + 1,4-Dihydroxy-2-naphthoyl-CoA in the chloroplast. 4-(2-carboxyphenyl)-4-oxobutanoyl-CoA dehydratase (cyclizing) (EC 4.1.3.36), encoded by GRMZM2G060156_T01.CDS or GRMZM2G060156_T02.CDS. Evidence and GPR from Uniprot or BRENDA
- H2O, water + 1,4-Dihydroxy-2-naphthoyl-CoA <-> CoA + 4 H+, proton + 1,4-Dihydroxy-2-naphthoate in the chloroplast. 1,4-dihydroxy-2-naphthoyl-CoA hydrolase (EC 3.1.2.28), encoded by unknown gene.
- 2 H+, proton + Chorismate <-> Isochorismate in the chloroplast. chorismate hydroxymutase (EC 5.4.4.2), encoded by ICS2 or EDS16.
- alpha-Ketoglutarate, 2-Oxoglutarate + 2 H+, proton + Isochorismate -> CO2, carbon dioxide + 2-Succinyl-5-enolpyruvyl-6-hydroxy-3-cyclohexene-1-carboxylate in the chloroplast. 2-succinyl-5-enolpyruvyl-6-hydroxy-3-cyclohexene-1-carboxylate synthase (EC 2.2.1.9), encoded by At1g68890/At1g68900. Imported from aragem model, gpr from Uniprot
- 2-Succinyl-5-enolpyruvyl-6-hydroxy-3-cyclohexene-1-carboxylate -> Pyruvate + H+, proton + (1R,6R)-6-Hydroxy-2-succinylcyclohexa-2,4-diene-1-carboxylate in the chloroplast. 2-succinyl-6-hydroxy-2,4-cyclohexadiene-1-carboxylate synthase (EC 4.2.99.20), encoded by At1g68890/At1g68900. Imported from aragem model, gpr from Uniprot
- (1R,6R)-6-Hydroxy-2-succinylcyclohexa-2,4-diene-1-carboxylate -> H2O, water + 2-Succinylbenzoate in the chloroplast. (1R,6R)-6-hydroxy-2-succinylcyclohexa-2,4-diene-1-carboxylate hydrolyase (2-succinylbenzoate-forming) (EC 4.2.1.113), encoded by At1g68890/At1g68900. Imported from aragem model, gpr from Uniprot

Genes: ICS2, EDS16, At1g68890/At1g68900, GRMZM2G060156_T01.CDS, GRMZM2G060156_T02.CDS

Subsystem: MetaCyc:1,4-dihydroxy-2-naphthoate biosynthesis II (plants)